Published model iOG654: Cyanoamino acid metabolism
Organism: an organism that the file does not name
1 reaction.
The model file names no subsystems; reactions are grouped by the subsystem or pathway that their identifiers have in BiGG, VMH, KEGG or MetaCyc, so a group may be only a fragment of its pathway.

reaction | equation | compartment | EC | gene rule | PMID
Formamide amidohydrolase | H2O + Formamide => NH3 + Formate + H+ | intracellular | - | - | -